Folate Metabolism in Bacteroides caccae ATCC 43185
Subsystem of EMBL GEMs Bacteroides caccae ATCC 43185, a genome-scale metabolic model of Bacteroides caccae ATCC 43185. It holds 12 reactions and 9 genes.
The model file names no subsystems; reactions are grouped by the subsystem or pathway that their identifiers have in BiGG, VMH, KEGG or MetaCyc, so a group may be only a fragment of its pathway.

1. Alkaline phosphatase  Dihydroneopterin, EC 3.1.3.1
   2-Amino-4-hydroxy-6-(erythro-1,2,3-trihydroxypropyl)dihydropteridine triphosphate + 3 H2O → Dihydroneopterin + 2 H+ + 3 Phosphate  (cytosol)
   Genes: WP_005678982.1

2. Dihydrofolate reductase
   7,8-Dihydrofolate + NADP+ ⇌ NADPH + Folate  (cytosol)
   Genes: WP_005682757.1

3. Glycolaldehyde dehydrogenase, EC 1.2.1.21
   Glycolaldehyde + H2O + NAD+ → Glycolate + 2 H+ + NADH  (cytosol)

4. 5 formethyltetrahydrofolate cyclo ligase, EC 6.3.3.2
   5-Formyltetrahydrofolate + ATP → ADP + 5,10-Methenyltetrahydrofolate + Phosphate  (cytosol)
   Genes: WP_085962114.1

5. Methenyltetrahydrofolate cyclohydrolase, EC 3.5.4.9
   H2O + 5,10-Methenyltetrahydrofolate ⇌ 10-Formyltetrahydrofolate + H+  (cytosol)
   Genes: WP_005676073.1 or WP_005681584.1

6. Formyltetrahydrofolate deformylase, EC 3.5.1.10
   10-Formyltetrahydrofolate + H2O → Formate + H+ + 5,6,7,8-Tetrahydrofolate  (cytosol)
   Genes: WP_005678104.1

7. Formate-tetrahydrofolate ligase, EC 6.3.4.3
   ATP + Formate + 5,6,7,8-Tetrahydrofolate → 10-Formyltetrahydrofolate + ADP + Phosphate  (cytosol)
   Genes: WP_005676073.1 or WP_005681584.1

8. Glycine Cleavage System, EC 2.1.2.10
   Glycine + NAD+ + 5,6,7,8-Tetrahydrofolate → CO2 + 5,10-Methylenetetrahydrofolate + NADH + Ammonium  (cytosol)
   Genes: WP_005675557.1

9. Methylenetetrahydrofolate dehydrogenase (NADP), EC 1.5.1.5
   5,10-Methylenetetrahydrofolate + NADP+ ⇌ 5,10-Methenyltetrahydrofolate + NADPH  (cytosol)
   Genes: WP_005681584.1

10. Tetrahydrofolate aminomethyltransferase, EC 2.1.2.10
   H2O + 5,10-Methenyltetrahydrofolate → 5-Formyltetrahydrofolate + H+  (cytosol)
   Genes: WP_005676072.1

11. 5-Formyltetrahydrofolate, EC 2.1.2.5
   5-Formyltetrahydrofolate + L-Glutamate + H+ → 5,6,7,8-Tetrahydrofolate + N-Formyl-L-glutamate  (cytosol)

12. 5 10 methylenetetrahydrofolatereductase  NADPH, EC 1.5.1.20
   2 H+ + 5,10-Methylenetetrahydrofolate + NADPH → 5-Methyltetrahydrofolate + NADP+  (cytosol)
   Genes: WP_005679100.1

Genes: WP_005678982.1, WP_005682757.1, WP_085962114.1, WP_005678104.1, WP_005676073.1, WP_005681584.1, WP_005675557.1, WP_005679100.1, WP_005676072.1